Pathway: Sulfoquinovose metabolism - Nocardioides sp. Arc9.136
KEGG pathway nocr00566
Organism: Nocardioides sp. Arc9.136 (Prokaryotes > Bacteria > Actinomycetota > Nocardioides)
Genes are placed on KEGG's reference pathway by orthology. The organism may not use every step.
Only part of this genome's gene assignments is listed here.

Reactions:
  6-Sulfo-beta-D-quinovose <=> 6-Deoxy-6-sulfo-D-fructose (R10765, EC 5.3.1.31). Catalysed by sulfoquinovose isomerase: OSR43_07435.
  (2R)-3-Sulfolactate <=> 3-Sulfopyruvate. (2R)-3-Sulfolactate + NAD+ <=> 3-Sulfopyruvate + NADH + H+ (R07136, EC 1.1.1.37). Catalysed by malate dehydrogenase: OSR43_17135.
